Organism: Saccharomyces cerevisiae
Category: Metabolic

Summary:
The biosynthesis of cardiolipin (CL) begins in the endoplasmic reticulum. Glycerone phosphate interacts with an NADPH resulting in the release of NADP and glycerol 3-phosphate. Glycerol 3-phosphate reacts with glycerol-3-phosphate O-acyltransferase resulting in the release of 1-acyl-sn-glycerol 3-phosphate (lysophosphatidic acid or LysoPA). The resulting compound reacts with an acyl-CoA via lysophosphatidate acyltransferase, resulting in the release of a phosphatidic acid (PA or 1,2-diacyl-sn-glycerol 3-phosphate). Phosphatidic acid is transported to the mitochondrial outer membrane. Once in, it gets transported into the mitochondrial inner membrane. The phosphatidic acid reacts with cytidine triphosphate through a phosphatidate cytidyltransferase resulting in the release of a CDP-diacylglycerol (CDP-DG). The resulting compound reacts with a glycerol 3-phosphate through a CDP-diacylglycerol-glycerol-3-phosphate 3-phosphatidyltransferase resulting in the release of cytidine monophosphate and phosphatidylglycerophosphate (PGP). PGP reacts with phosphatidylglycerophosphatase GEP4 resulting in the release of phosphatidylglycerol (PG). PG reacts with a CDP-DG through a cardiolipin synthase resulting in the release of CL and cytidine monophosphate. Cardiolipin remodelling begins with the removal of an acyl chain to form 1-monolysocardiolipin (1-MLCL) via the lipase Cld1p. This is followed by the enzyme Taz1p transferring an acyl chain from a phospholipid (e.g. phosphatidylcholine) to reform cardiolipin.

Proteins:
Glycerol-3-phosphate O-acyltransferase 2 (GPT2, P36148); Glycerol-3-phosphate O-acyltransferase 1 (SCT1, P32784); acyl-CoA:lyso-phospholipid acyltransferase (ALE1, Q08548); Probable 1-acyl-sn-glycerol-3-phosphate acyltransferase (SLC1, P33333); Lipase 4 (TGL4, P36165); Lysophosphatidic acid:oleoyl-CoA acyltransferase 1 (LOA1, Q06508); Lipase 5 (TGL5, Q12043); CDP-diacylglycerol--glycerol-3-phosphate 3-phosphatidyltransferase (PGS1, P25578); Phosphatidate cytidylyltransferase, mitochondrial (TAM41, P53230); Phosphatidylglycerophosphatase GEP4, mitochondrial (GEP4, P38812); Protein UPS1, mitochondrial (UPS1, Q05776); Mitochondrial distribution and morphology protein 34 (MDM34, P53083); Phosphatidate cytidylyltransferase (CDS1, P38221); Mitochondrial distribution and morphology protein 35 (MDM35, O60200); Maintenance of mitochondrial morphology protein 1 (MMM1, P41800); Mitochondrial distribution and morphology protein 10 (MDM10, P18409); Mitochondrial distribution and morphology protein 12 (MDM12, Q92328); Cardiolipin synthase (CMP-forming) (CRD1, Q07560); lipase Cldp1 (CENPK1137D_3078, N1P9W4); transacylase Taz1p (CENPK1137D_1833, N1NWI7)

Metabolites:
(2E)-Hexadecenoyl-CoA; 1-MLCL(0:0/16:0/16:0/16:0); 1-palmitoylglycerol 3-phosphate; 2-MLCL(16:0/16:0/16:0/0:0); CDP-DG(12:0/14:1(9Z)); CDP-DG(18:1(11Z)/18:1(11Z)); CL(12:0/14:1(9Z)/18:1(11Z)/18:1(11Z)); Coenzyme A; Cytidine monophosphate; Cytidine triphosphate; Glycerol 3-phosphate; Glycerone phosphate; Hydrogen Ion; NADP; NADPH; PA(12:0/14:1(9Z)); PG(16:0/16:0); PGP(16:0/16:0); Palmityl-CoA; Phosphate; Pyrophosphate; Water

Reactions and transport:
1. Hydrogen Ion + Glycerone phosphate + NADPH => NADP + Glycerol 3-phosphate
2. (2E)-Hexadecenoyl-CoA + Glycerol 3-phosphate => Coenzyme A + 1-palmitoylglycerol 3-phosphate; catalyst: Glycerol-3-phosphate O-acyltransferase (GPT2, SCT1)
3. Palmityl-CoA + 1-palmitoylglycerol 3-phosphate => Coenzyme A + PA(12:0/14:1(9Z)); catalyst: oleoyl-CoA: lysophosphatidate acyltransferase (LOA1, ALE1, TGL4, SLC1, TGL5)
4. Transport: PA(12:0/14:1(9Z)) [Mitochondrial Outer Membrane] => PA(12:0/14:1(9Z)) [Inner Membrane]; transporter: Ups1/Mdm35p heterodimer (UPS1, MDM35)
5. Transport: PA(12:0/14:1(9Z)) [Endoplasmic Reticulum] => PA(12:0/14:1(9Z)) [Mitochondrial Outer Membrane]; transporter: ERMES COMPLEX (MMM1, MDM12, MDM10, MDM34)
6. PA(12:0/14:1(9Z)) + Cytidine triphosphate + Hydrogen Ion => CDP-DG(12:0/14:1(9Z)) + Pyrophosphate; catalyst: Phosphatidate cytidylyltransferase (CDS1, TAM41); EC 2.7.7.41
7. CDP-DG(12:0/14:1(9Z)) + Glycerol 3-phosphate => Cytidine monophosphate + PGP(16:0/16:0) + Hydrogen Ion; catalyst: CDP-diacylglycerol--glycerol-3-phosphate 3-phosphatidyltransferase (PGS1); EC 2.7.8.5
8. Water + PGP(16:0/16:0) => PG(16:0/16:0) + Phosphate; catalyst: Phosphatidylglycerophosphatase GEP4, mitochondrial (GEP4); EC 3.1.3.27
9. PG(16:0/16:0) + CDP-DG(18:1(11Z)/18:1(11Z)) => Cytidine monophosphate + Hydrogen Ion + CL(12:0/14:1(9Z)/18:1(11Z)/18:1(11Z)); catalyst: Cardiolipin synthase (CMP-forming) (CRD1); EC 2.7.8.41
10. CL(12:0/14:1(9Z)/18:1(11Z)/18:1(11Z)) => CL(12:0/14:1(9Z)/18:1(11Z)/18:1(11Z)) (the change is not specified)
11. CL(12:0/14:1(9Z)/18:1(11Z)/18:1(11Z)) => 1-MLCL(0:0/16:0/16:0/16:0); catalyst: lipase Cldp1 (CENPK1137D_3078)
12. 1-MLCL(0:0/16:0/16:0/16:0) => 2-MLCL(16:0/16:0/16:0/0:0)
13. 2-MLCL(16:0/16:0/16:0/0:0) => 2-MLCL(16:0/16:0/16:0/0:0) (the change is not specified)
14. 2-MLCL(16:0/16:0/16:0/0:0) => CL(12:0/14:1(9Z)/18:1(11Z)/18:1(11Z)); catalyst: transacylase Taz1p (CENPK1137D_1833)

Pathway: Cardiolipin Biosynthesis CL(12:0/14:1(9Z)/18:1(11Z)/18:1(11Z)) (SMP0005916, PW006714)